Stanieria-Cyanosphaera (paromita98/RECONSTRUCTION-OF-GENOME-SCALE-METABOLIC-MODEL): 10-trans-heptadecenoyl-CoA degradation (reductase-dependent, yeast)
Organism: Stanieria cyanosphaera
24 reactions.

1. Succinyl-CoA:acetyl-CoA C-acyltransferase (rxn00598_c0), EC 2.3.1.9, 2.3.1.16
   CoA + 3-Oxoadipyl-CoA -> Acetyl-CoA + Succinyl-CoA  (cytosol)

2. acetyl-CoA:propanoyl-CoA 2-C-acetyltransferase (rxn00676_c0), EC 2.3.1.9, 2.3.1.16
   Acetyl-CoA + Propionyl-CoA <-> CoA + 2-Methylacetoacetyl-CoA  (cytosol)

3. butanoyl-CoA:acetyl-CoA C-butanoyltransferase (rxn00874_c0), EC 2.3.1.9, 2.3.1.16
   Acetyl-CoA + Butyryl-CoA <-> CoA + 3-Oxohexanoyl-CoA  (cytosol)

4. Octanoyl-CoA:acetyl-CoA C-acyltransferase (rxn02680_c0), EC 2.3.1.9, 2.3.1.16
   Acetyl-CoA + Octanoyl-CoA <-> CoA + 3-Oxodecanoyl-CoA  (cytosol)

5. myristoyl-CoA:acetylCoA C-myristoyltransferase (rxn02804_c0), EC 2.3.1.9, 2.3.1.16
   Acetyl-CoA + Myristoyl-CoA <-> CoA + 3-Oxopalmitoyl-CoA  (cytosol)

6. Decanoyl-CoA:acetyl-CoA C-acyltransferase (rxn03243_c0), EC 2.3.1.9, 2.3.1.16
   Acetyl-CoA + Decanoyl-CoA <-> CoA + 3-Oxododecanoyl-CoA  (cytosol)

7. Hexanoyl-CoA:acetyl-CoA C-acyltransferase (rxn03248_c0), EC 2.3.1.9, 2.3.1.16
   Acetyl-CoA + Hexanoyl-CoA <-> CoA + 3-Oxooctanoyl-CoA  (cytosol)

8. rxn03796 (rxn03796_c0), EC 2.3.1.9, 2.3.1.16
   CoA + Benzoyl acetyl-CoA <-> H+ + Acetyl-CoA + Benzoyl-CoA  (cytosol)

9. Acyl-CoA:acetyl-CoA C-acyltransferase (rxn05831_c0), EC 2.3.1.9, 2.3.1.16
   Acetyl-CoA + Acyl-CoA <-> CoA + 3-Oxoacyl-CoA  (cytosol)

10. Lauroyl-CoA:acetyl-CoA C-acyltransferase (rxn06510_c0), EC 2.3.1.9, 2.3.1.16
   Acetyl-CoA + Lauroyl-CoA <-> CoA + 3-Oxotetradecanoyl-CoA  (cytosol)

11. rxn07681 (rxn07681_c0), EC 2.3.1.9, 2.3.1.16
   Acetyl-CoA + OPC6-CoA <-> CoA + 3-Oxo-OPC8-CoA  (cytosol)

12. rxn07685 (rxn07685_c0), EC 2.3.1.9, 2.3.1.16
   Acetyl-CoA + OPC4-CoA <-> CoA + 3-Oxo-OPC6-CoA  (cytosol)

13. rxn07689 (rxn07689_c0), EC 2.3.1.9, 2.3.1.16
   Acetyl-CoA + (+)-7-Isojasmonic acid CoA <-> CoA + 3-Oxo-OPC4-CoA  (cytosol)

14. rxn07727 (rxn07727_c0), EC 2.3.1.9, 2.3.1.16
   Acetyl-CoA + (4Z,7Z,10Z,13Z,16Z,19Z)-Docosahexaenoyl-CoA <-> CoA + (6Z,9Z,12Z,15Z,18Z,21Z)-3-Oxotetracosahexa-6,9,12,15,18,21-enoyl-CoA  (cytosol)

15. rxn07743 (rxn07743_c0), EC 2.3.1.9, 2.3.1.16
   Acetyl-CoA + (4Z,7Z,10Z,13Z,16Z)-Docosapentaenoyl-CoA <-> CoA + (6Z,9Z,12Z,15Z,18Z)-3-Oxotetracosapenta-6,9,12,15,18-enoyl-CoA  (cytosol)

16. 7-methyl-3-oxo-6-octenoyl-CoA:acetyl-CoA C-acyltransferase (rxn07880_c0), EC 2.3.1.9, 2.3.1.16
   CoA + 7-Methyl-3-oxo-6-octenoyl-CoA <-> Acetyl-CoA + 5-Methylhex-4-enoyl-CoA  (cytosol)

17. 3-methylcrotonyl-CoA:acetyl-CoA C-acyltransferase (rxn07884_c0), EC 2.3.1.9, 2.3.1.16
   CoA + 5-Methyl-3-oxo-4-hexenoyl-CoA <-> H+ + Acetyl-CoA + Dimethylacryloyl-CoA  (cytosol)

18. acetyl-CoA C-acyltransferase, putative / 3-ketoacyl-CoA thiolase, putative (rxn03288_c0), EC 2.3.1.9, 2.3.1.16
   CoA + 3alpha,7alpha-Dihydroxy-5beta-24-oxocholestanoyl-CoA -> Propionyl-CoA + Chenodeoxyglycocholoyl-CoA  (cytosol)

19. 3-ketoacyl-CoA thiolase (rxn08767_c0), EC 2.3.1.9, 2.3.1.16
   CoA + 3-Oxostearoyl-CoA -> H+ + Acetyl-CoA + Palmitoyl-CoA  (cytosol)

20. acyl-CoA oxidase (hexadecanoyl-CoA), peroxisomal (rxn09476_c0), EC 1.3.3.6
   O2 + Palmitoyl-CoA -> H2O2 + (2E)-Hexadecenoyl-CoA  (cytosol)

21. acyl-CoA oxidase (octadecanoyl-CoA), peroxisomal (rxn09475_c0), EC 1.3.3.6
   H+ + O2 + strcoa -> H2O2 + (2E)-Octadecenoyl-CoA  (cytosol)

22. acyl-CoA oxidase (rxn09477_c0), EC 1.3.3.6
   O2 + Myristoyl-CoA -> H2O2 + (2E)-Tetradecenoyl-CoA  (cytosol)

23. acyl-CoA oxidase (dodecanoyl-CoA), peroxisomal (rxn09478_c0), EC 1.3.3.6
   O2 + Lauroyl-CoA -> H2O2 + (2E)-Dodecenoyl-CoA  (cytosol)

24. acyl-CoA oxidase (decanoyl-CoA), peroxisomal (rxn09479_c0), EC 1.3.3.6
   O2 + Decanoyl-CoA -> H2O2 + (2E)-Decenoyl-CoA  (cytosol)